Acaryochloris marina MBIC11017 (bernardnguyen/RetSynth): beta-Alanine metabolism
Organism: Acaryochloris marina MBIC11017
6 reactions and 8 genes.
The model file names no subsystems; reactions are grouped by the subsystem or pathway that their identifiers have in BiGG, VMH, KEGG or MetaCyc, so a group may be only a fragment of its pathway.

reaction | equation | compartment | EC | gene rule | PMID
rxn00658_c: N-Acetyl-beta-alanine amidohydrolase | H2O + N-Acetyl-beta-alanine <=> Acetate + beta-Alanine | cytosol | 3.5.1.21 | 329726_._14_._peg_._753 | -
rxn00653_c: 3-aminopropanal:NAD+ oxidoreductase | NADH + 2 H+ + beta-Alanine <=> H2O + NAD + 3-Aminopropanal | cytosol | 1.2.1.-, 1.2.1.19, 1.2.1.3 | 329726_._14_._peg_._1190 or 329726_._14_._peg_._2874 | -
rxn01791_c: (R)-Pantoate:beta-alanine ligase (AMP-forming) | ATP + beta-Alanine + Pantoate => PPi + AMP + 2 H+ + PAN | cytosol | 6.3.2.1 | 329726_._14_._peg_._2401 | -
rxn02181_c: 3-Hydroxypropionyl-CoA hydro-lyase | 3-Hydroxypropanoyl-CoA <=> H2O + Acrylyl-CoA | cytosol | 4.2.1.116, 4.2.1.17 | 329726_._14_._peg_._1455 | -
rxn02182_c: beta-alanyl-CoA ammonia-lyase (acryloyl-CoA-forming) | beta-Alanyl-CoA <=> NH3 + Acrylyl-CoA | cytosol | 4.3.1.6 | 329726_._14_._peg_._4079 | -
rxn00346_c: L-aspartate 1-carboxy-lyase (beta-alanine-forming) | L-Aspartate + H+ => CO2 + beta-Alanine | cytosol | 4.1.1.11, 4.1.1.15 | 329726_._14_._peg_._2152 or 329726_._14_._peg_._2416 | -